374930.9 (emmamglass/PATHGENN): Peptidoglycan biosynthesis
Organism: Haemophilus influenzae PittEE
5 reactions and 6 genes.
The model file names no subsystems; reactions are grouped by the subsystem or pathway that their identifiers have in BiGG, VMH, KEGG or MetaCyc, so a group may be only a fragment of its pathway.
The model names genes by KEGG entries, such as hip:CGSHiEE_06375. These are probably homologs, not this organism's own genes.

reaction | equation | compartment | EC | gene rule | PMID
rxn03903_c: Udpmurac(Oyl-L-Ala-D-Gamma-Glu-L-Lys-D-Ala-D-Ala):Undecaprenyl-Phosphate Phospho-N-Acetylmuramoyl-Pentapeptide-Transferase | Undecaprenylphosphate + UDPMurAc(oyl-L-Ala-D-gamma-Glu-L-Lys-D-Ala-D-Ala) ⇌ MurAc(oyl-L-Ala-D-gamma-Glu-L-Lys-D-Ala-D-Ala)-diphospho- undecaprenol + UMP | cytosol | 2.7.8.13 | hip:CGSHiEE_06375 | -
rxn03904_c: Udp-N-Acetylmuramoyl-L-Alanyl-Gamma-D-Glutamyl-Meso-2,6-Diaminopimeloyl-D-Alanyl-D-Alanine:Undecaprenyl-Phosphate Phospho-N-Acetylmuramoyl-Pentapeptide-Transferase | UDP-N-acetylmuramoyl-L-alanyl-D-glutamyl-6-carboxy-L-lysyl-D-alanyl- D-alanine + Undecaprenylphosphate ⇌ Undecaprenyl-diphospho-N-acetylmuramoyl-L-alanyl-D-glutamyl-meso-2-6-diaminopimeloyl-D-alanyl-D-alanine + UMP | cytosol | 2.7.8.13 | hip:CGSHiEE_06375 | -
rxn03408_c: Udp-N-Acetyl-D-Glucosamine:Undecaprenyl-Diphospho-N-Acetylmuramoyl-L-Alanyl-Gamma-D-Glutamyl-Meso-2,6-Diaminopimeloyl-D-Alanyl-D-Alanine 4-Beta-N-Acetylglucosaminlytransferase | Undecaprenyl-diphospho-N-acetylmuramoyl-L-alanyl-D-glutamyl-meso-2-6-diaminopimeloyl-D-alanyl-D-alanine + UDP-N-acetylglucosamine ⇌ Undecaprenyl-diphospho-N-acetylmuramoyl--N-acetylglucosamine-L-ala-D-glu-meso-2-6-diaminopimeloyl-D-ala-D-ala + UDP | cytosol | 2.4.1.227 | hip:CGSHiEE_06360 | -
rxn03933_c: Udp-N-Acetyl-D-Glucosamine:N-Acetyl-Alpha-D-Muramyl(Oyl-L-Ala-Gamma-D-Glu-L-Lys-D-Ala-D-Ala)-Diphosphoundecaprenol 4-Beta-N-Acetylglucosaminlytransferase | UDP-N-acetylglucosamine + MurAc(oyl-L-Ala-D-gamma-Glu-L-Lys-D-Ala-D-Ala)-diphospho- undecaprenol ⇌ Undecaprenyl-diphospho-N-acetylmuramoyl-(N-acetylglucosamine)-L-alanyl-gamma-D-glutamyl-L-lysyl-D-alanyl-D-alanine + UDP | cytosol | 2.4.1.227 | hip:CGSHiEE_06360 | -
rxn03140_c: Udp-N-Acetylmuramoyl-L-Alanyl-D-Glutamyl-L-Lysine:Alanyl-D-Alanine Ligase (Adp-Forming) | UDP-N-acetylmuramoyl-L-alanyl-D-glutamyl-L-lysine + ATP + Ala-Ala ⇌ UDP-N-acetylmuramoyl-L-alanyl-D-glutamyl-L-lysyl-D-alanyl-D-alanine + ADP + Phosphate + H+ | cytosol | 6.3.2.10 | hmo:HM1_1592 or hip:CGSHiEE_06380 or halk:CUU95_12670 or thu:AC731_011185 | -

Genes: hip:CGSHiEE_06375, hmo:HM1_1592, hip:CGSHiEE_06380, halk:CUU95_12670, thu:AC731_011185, hip:CGSHiEE_06360